Nocardia_farcinica_IFM_10152_SEED_model (yw595/SEED): n-Phenylalkanoic acid degradation
Organism: Nocardia farcinica IFM 10152
8 reactions and 34 genes.

reaction | equation | compartment | EC | gene rule | PMID
Hexanoyl-CoA:acetyl-CoA C-acyltransferase | Acetyl-CoA + Hexanoyl-CoA ⇌ CoA + 3-Oxooctanoyl-CoA | cytosol | 2.3.1.16 | (peg.1110) or (peg.3333) or (peg.3435) or (peg.356) or (peg.4176) or (peg.4431) or (peg.4649) or (peg.5248) or (peg.5328) or (peg.548) | -
Lauroyl-CoA:acetyl-CoA C-acyltransferase | Acetyl-CoA + Lauroyl-CoA ⇌ CoA + 3-Oxotetradecanoyl-CoA | cytosol | 2.3.1.16 | (peg.1110) or (peg.3333) or (peg.3435) or (peg.356) or (peg.4176) or (peg.4431) or (peg.4649) or (peg.5248) or (peg.5328) or (peg.548) | -
Palmitate:CoA ligase (AMP-forming) | ATP + CoA + H+ + Palmitate → PPi + AMP + Palmitoyl-CoA | cytosol | 6.2.1.3 | (peg.1468) or (peg.1893) or (peg.2383) or (peg.2566) or (peg.260) or (peg.2852) or (peg.2952) or (peg.3034) or (peg.3148) or (peg.3226) or (peg.3434) or (peg.3458) or (peg.3694) or (peg.4004) or (peg.4322 and peg.4323) or (peg.4507) or (peg.4522) or (peg.4562) or (peg.4704) or (peg.5372) or (peg.542) or (peg.584) or (peg.588) | -
myristoyl-CoA:acetylCoA C-myristoyltransferase | Acetyl-CoA + Myristoyl-CoA ⇌ CoA + 3-Oxopalmitoyl-CoA | cytosol | 2.3.1.16 | (peg.1110) or (peg.3333) or (peg.3435) or (peg.356) or (peg.4176) or (peg.4431) or (peg.4649) or (peg.5248) or (peg.5328) or (peg.548) | -
Acetyl-CoA:acetyl-CoA C-acetyltransferase | Acetyl-CoA + Butyryl-CoA ⇌ CoA + 3-Oxohexanoyl-CoA | cytosol | 2.3.1.9 | (peg.1110) or (peg.3333) or (peg.3435) or (peg.356) or (peg.4176) or (peg.4431) or (peg.4649) or (peg.5248) or (peg.5328) or (peg.548) | -
Decanoyl-CoA:acetyl-CoA C-acyltransferase | Acetyl-CoA + Decanoyl-CoA ⇌ CoA + 3-Oxododecanoyl-CoA | cytosol | 2.3.1.16 | (peg.1110) or (peg.3333) or (peg.3435) or (peg.356) or (peg.4176) or (peg.4431) or (peg.4649) or (peg.5248) or (peg.5328) or (peg.548) | -
Acetyl-CoA:acetyl-CoA C-acetyltransferase | 2 Acetyl-CoA ⇌ CoA + Acetoacetyl-CoA | cytosol | 2.3.1.9 | (peg.1110) or (peg.3333) or (peg.3435) or (peg.356) or (peg.4176) or (peg.4431) or (peg.4649) or (peg.5248) or (peg.5328) or (peg.548) | -
Octanoyl-CoA:acetyl-CoA C-acyltransferase | Acetyl-CoA + Octanoyl-CoA ⇌ CoA + 3-Oxodecanoyl-CoA | cytosol | 2.3.1.16 | (peg.1110) or (peg.3333) or (peg.3435) or (peg.356) or (peg.4176) or (peg.4431) or (peg.4649) or (peg.5248) or (peg.5328) or (peg.548) | -